One subsystem of Path2Models BMID000000140394, a genome-scale metabolic model of Heliobacterium modesticaldum (strain ATCC 51547 / Ice1): 6 reactions.
The model assigns no subsystems; reactions are grouped by the KEGG pathway of their KEGG reaction, so a group may be only a fragment of its pathway. Arrows are two-way because the pipeline did not curate directions.

- H2O + 3-Hydroxy-5,9,17-trioxo-4,5:9,10-disecoandrosta-1(10),2-dien-4-oate <-> H(+) + 2-Hydroxy-cis-hex-2,4-dienoate + 9,17-dioxo-1,2,3,4,10,19-hexanorandrostan-5-oate in the intracellular. 4,5:9,10-diseco-3-hydroxy-5,9,17-trioxoandrosta-1(10),2-diene-4-oate hydrolase ( (2Z,4Z)-2-hydroxyhexa-2,4-dienoate-forming) (EC 3.7.1.17), no gene assigned.
- H(+) + 3-Hydroxy-5,9,17-trioxo-4,5:9,10-disecoandrosta-1(10),2-dien-4-oate <-> 3,4-dihydroxy-9,10-secoandrosta-1,3,5(10)-triene-9,17-dione + dioxygen in the intracellular. 3,4-Dihydroxy-9,10-secoandrosta-1,3,5(10)-triene-9,17-dione:oxygen 4,5-oxidoreductase (decyclizing) (EC 1.13.11.25), no gene assigned.
- H(+) + H2O + 3,4-dihydroxy-9,10-secoandrosta-1,3,5(10)-triene-9,17-dione + flavin mononucleotide <-> FMNH2 + dioxygen + 3-hydroxy-9,10-secoandrosta-1,3,5(10)-triene-9,17-dione in the intracellular. 3-hydroxy-9,10-secoandrosta-1,3,5(10)-triene-9,17-dione,FMNH2:oxygen oxidoreductase (EC 1.14.14.12), no gene assigned.
- 3-hydroxy-9,10-secoandrosta-1,3,5(10)-triene-9,17-dione <-> 9alpha-hydroxyandrosta-1,4-diene-3,17-dione in the intracellular. R09885, no gene assigned.
- H2O + 9alpha-hydroxyandrosta-1,4-diene-3,17-dione + NAD(+) <-> H(+) + NADH(2-) + androsta-1,4-diene-3,17-dione + dioxygen in the intracellular. androsta-1,4-diene-3,17-dione,NADH:oxygen oxidoreductase (9alpha-hydroxylating) (EC 1.14.13.142), no gene assigned.
- androstenedione + an oxidized electron acceptor <-> AH2 + androsta-1,4-diene-3,17-dione in the intracellular. androstenedione:acceptor Delta1-oxidoreductase (EC 1.3.99.4), no gene assigned.

Subsystem: Steroid degradation